Generated by homology with MetaCyc database (JunGeng/Microbiota-D3): Rubisco shunt
Organism: an organism or community that the file does not name
7 reactions and 8 genes.

1. 2,3-bisphosphoglycerate-independent phosphoglycerate mutase;2,3-bisphosphoglycerate-dependent phosphoglycerate mutase;cofactor-independent phosphoglycerate mutase (3PGAREARR-RXN), EC 5.4.2.12
   2-phospho-D-glycerate ⇌ 3-phospho-D-glycerate  (system)
   Genes: WP_012742378.1 or WP_012743926.1

2. enolase;phosphoglycerate enolase;phosphopyruvate hydratase (2PGADEHYDRAT-RXN), EC 4.2.1.11
   2-phospho-D-glycerate ⇌ phosphoenolpyruvate + H2O  (system)
   Genes: WP_015568345.1

3. pyruvate kinase (PEPDEPHOS-RXN), EC 2.7.1.40
   ADP + phosphoenolpyruvate + H+ → ATP + pyruvate  (system)
   Genes: WP_012743930.1

4. transketolase;D-fructose 6-phosphate:D-glyceraldehyde-3-phosphate glycolaldehydetransferase (2TRANSKETO-RXN), EC 2.2.1.1
   D-erythrose 4-phosphate + D-xylulose 5-phosphate ⇌ beta-D-fructofuranose 6-phosphate + D-glyceraldehyde 3-phosphate  (system)
   Genes: WP_012743284.1 or WP_022292474.1

5. transketolase;sedoheptulose-7-phosphate:D-glyceraldehyde-3-phosphate glycoaldehyde transferase (1TRANSKETO-RXN), EC 2.2.1.1
   Sedoheptulose7-phosphate + D-glyceraldehyde 3-phosphate ⇌ ribose-5-phosphate + D-xylulose 5-phosphate  (system)
   Genes: WP_012743284.1 or WP_022292474.1

6. ribose-5-phosphate isomerase;ribose-5-phosphate isomerase A;ribose 5-phosphate isomerase (RIB5PISOM-RXN), EC 5.3.1.6
   ribose-5-phosphate ⇌ D-ribulose 5-phosphate  (system)
   Genes: WP_012742290.1

7. ribulose-phosphate 3-epimerase;ribulose phosphate 3-epimerase;pentose-5-phosphate 3-epimerase (RIBULP3EPIM-RXN), EC 5.1.3.1
   D-ribulose 5-phosphate ⇌ D-xylulose 5-phosphate  (system)
   Genes: WP_012743165.1

Genes: WP_012742378.1, WP_012743926.1, WP_012743284.1, WP_022292474.1, WP_015568345.1, WP_012743165.1, WP_012742290.1, WP_012743930.1